AGORA2 Klebsiella pneumoniae UHKPC04: Valine, leucine, and isoleucine metabolism
Organism: Klebsiella pneumoniae UHKPC04
37 reactions and 53 genes.
Reactions are grouped by the subsystem they have in other AGORA2 strains.

reaction | equation | compartment | EC | gene rule | PMID
ACOADH2: acyl-CoA dehydrogenase (Isobutiryl-CoA) | 2 isobutyryl-CoA(4-) + O2 → 2 2-Methylprop-2-enoyl-CoA + 2 H2O | cytoplasm | 1.3.8.1 | HK33_RS19990 or HK33_RS09915 | -
AHCVL: L-2-aminohexanedioate:L-cysteine:L-valine ligase (AMP-forming, valine-inverting) | L-2-aminoadipate(1-) + 3 ATP + L-cysteine + H2O + L-valine ⇌ 3 AMP + delta(L-2-Aminoadipyl)-L-cysteinyl-D-valine + 3 H+ + 3 Diphosphate | cytoplasm | - | WP_002916600.1 | -
ALAM: (2S)-alpha-Leucine 2,3-aminomutase | L-leucine ⇌ (3R)-beta-Leucine | cytoplasm | - | HK33_RS19490 or WP_002893882.1 | -
DHAD1: dihydroxy-acid dehydratase (2,3-dihydroxy-3-methylbutanoate) | (R)-2,3-Dihydroxy-3-methylbutanoate → 3-methyl-2-oxobutanoate + H2O | cytoplasm | 4.2.1.9 | 1284823.3.1863.peg | -
3MOBS: 3-methyl-2-oxobutanoate synthase | 3-Carboxy-3-hydroxy-4-methylpentanoate + CoA + H+ ⇌ 3-methyl-2-oxobutanoate + Acetyl-CoA + H2O | cytoplasm | 2.3.3.13, 4.1.3.12 | 1284823.3.1956.peg or 1284823.3.3693.peg | -
VALTA: Valine Transaminase | 2-Oxoglutarate + L-valine ⇌ 3-methyl-2-oxobutanoate + L-glutamate | cytoplasm | 2.6.1.42, 2.6.1.6 | 1284823.3.1864_18.peg | -
VPAMTr: Valine-pyruvate aminotransferase, reversible | Pyruvate + L-valine ⇌ 3-methyl-2-oxobutanoate + L-alanine | cytoplasm | 2.6.1.66 | 1284823.3.3372.peg | -
ILETA: Isoleucine Transaminase | 2-Oxoglutarate + L-isoleucine ⇌ 3-methyl-2-oxopentanoate + L-glutamate | cytoplasm | 2.6.1.42 | 1284823.3.1864_18.peg | -
OIVD3: 2-oxoisovalerate dehydrogenase (acylating; 3-methyl-2-oxopentanoate) | 3-methyl-2-oxopentanoate + CoA + NAD+ → 2-methylbutanoyl-CoA(4-) + CO2 + NADH | cytoplasm | 1.2.1.25 | - | -
ACOAD20: (S)-2-methylbutanoyl-CoA:oxygen 2,3-oxidoreductase | 2 2-methylbutanoyl-CoA(4-) + O2 → 2 2-methylcrotonoyl-CoA(4-) + 2 H2O | cytoplasm | 1.3.8.1 | HK33_RS09915 or HK33_RS19990 | -
LEUTA: Leucine Transaminase | 2-Oxoglutarate + L-leucine ⇌ 4-methyl-2-oxopentanoate + L-glutamate | cytoplasm | 2.6.1.42, 2.6.1.6, 2.6.1.67 | 1284823.3.1864_18.peg | -
OIVD1r: 2-oxoisovalerate dehydrogenase (acylating; 4-methyl-2-oxopentaoate) | 4-methyl-2-oxopentanoate + CoA + NAD+ ⇌ CO2 + Isovaleryl-CoA + NADH | cytoplasm | 1.2.1.25 | - | -
ACOAD8: 3-Methylbutanoyl-CoA:(acceptor) 2,3-oxidoreductase | FAD + Isovaleryl-CoA ⇌ 3-methylbut-2-enoyl-CoA(4-) + FADH2 | cytoplasm | 1.3.8.4 | WP_004152018.1 or HK33_RS23680 or HK33_RS23690 or WP_004151338.1 | -
HIBD: 3 hydroxyisobutyrate dehydrogenase | 3-hydroxy-2-methylpropanoate + NAD+ → 2-methyl-3-oxopropanoate + H+ + NADH | cytoplasm | 1.1.1.31 | WP_002903955.1 or WP_071526697.1 or HK33_RS13410 or HK33_RS04610 or HK33_RS01785 or WP_002903955.1 | -
MMSAD1: methylmalonate-semialdehyde dehydrogenase | 2-methyl-3-oxopropanoate + CoA + NAD+ → CO2 + NADH + Propanoyl-CoA | cytoplasm | 1.2.1.27 | HK33_RS10620 | -
IPMD2: (2R,3S)-3-methylmalate:NAD+ oxidoreductase | D-erythro-3-Methylmalate + NAD+ → 2-Oxobutanoate + CO2 + NADH | cytoplasm | - | 1284823.3.3694.peg | -
ACHBPL: (S)-2-Aceto-2-hydroxybutanoate pyruvate-lyase (carboxylating) | 2-Oxobutanoate + Hydroxy ethyl Thiamin diphosphate ⇌ (S)-2-Aceto-2-hydroxybutanoate + Thiamine diphosphate | cytoplasm | 2.2.1.6 | 1284823.3.1865_7.peg or 1284823.3.1866_6.peg or 1284823.3.3689_7.peg or 1284823.3.3690_6.peg or 1284823.3.4037_6.peg or 1284823.3.4038_7.peg | -
2AHBUTI: (S)-2-Aceto-2-hydroxybutanoate isomerase | (S)-2-Aceto-2-hydroxybutanoate ⇌ (R)-3-Hydroxy-3-methyl-2-oxopentanoate | cytoplasm | 1.1.1.86, 5.4.99.3 | HK33_RS17630 or WP_002883178.1 or WP_002883178.1 or HK33_RS17630 | -
23DHMPO: (R)-2,3-Dihydroxy-3-methylpentanoate:NADP+ oxidoreductase | (R)-2,3-Dihydroxy-3-methylpentanoate + NADP+ ⇌ (R)-3-Hydroxy-3-methyl-2-oxopentanoate + H+ + NADPH | cytoplasm | 1.1.1.86 | HK33_RS17630 or WP_002883178.1 or WP_002883178.1 or HK33_RS17630 | -
KARA2: ketol-acid reductoisomerase (2-Acetolactate) | (S)-2-Aceto-2-hydroxybutanoate + H+ + NADPH ⇌ (R)-2,3-Dihydroxy-3-methylpentanoate + NADP+ | cytoplasm | 1.1.1.86 | 1284823.3.1860.peg | -
DHAD2: Dihydroxy-acid dehydratase (2,3-dihydroxy-3-methylpentanoate) | (R)-2,3-Dihydroxy-3-methylpentanoate → 3-methyl-2-oxopentanoate + H2O | cytoplasm | 4.2.1.9 | 1284823.3.1863.peg | -
ACLS_a: pyruvatethiamin diphosphate acetaldehydetransferase | H+ + Pyruvate + Thiamine diphosphate → CO2 + Hydroxy ethyl Thiamin diphosphate | cytoplasm | 2.2.1.6 | HK33_RS01695 or ((HK33_RS08505 or HK33_RS17605 or HK33_RS06755 or WP_002888536.1) and (HK33_RS08500 or HK33_RS17600 or HK33_RS06760)) or HK33_RS13435 or HK33_RS08680 or WP_002915043.1 or WP_004151180.1 or HK33_RS01695 | -
ACLS_b: 2-Acetolactate pyruvate-lyase (carboxylating) | (S)-2-Acetolactate + Thiamine diphosphate ⇌ Hydroxy ethyl Thiamin diphosphate + Pyruvate | cytoplasm | 2.2.1.6 | 1284823.3.1865_7.peg or 1284823.3.1866_6.peg or 1284823.3.3689_7.peg or 1284823.3.3690_6.peg or 1284823.3.4037_6.peg or 1284823.3.4038_7.peg | -
ACLS: acetolactate synthase | H+ + 2 Pyruvate → (S)-2-Acetolactate + CO2 | cytoplasm | 2.2.1.6 | WP_002915043.1 or WP_004151180.1 | -
ALACI: (S)-2-Acetolactate isomerase | (S)-2-Acetolactate ⇌ 2-Oxo-3-hydroxyisovalerate | cytoplasm | 5.4.99.3, 1.1.1.86 | 1284823.3.1860.peg | -
KARA3: ketol-acid reductoisomerase (2,3-dihydroxy-3-methylbutanoate) | (R)-2,3-Dihydroxy-3-methylbutanoate + NADP+ ⇌ 2-Oxo-3-hydroxyisovalerate + H+ + NADPH | cytoplasm | 1.1.1.86 | 1284823.3.1860.peg | -
KARA1: ketol-acid reductoisomerase (2,3-dihydroxy-3-methylbutanoate) | (R)-2,3-Dihydroxy-3-methylbutanoate + NADP+ ⇌ (S)-2-Acetolactate + H+ + NADPH | cytoplasm | 1.1.1.86 | 1284823.3.1860.peg | -
LPAMS: Lipoamide synthase | S-Acetyldihydrolipoamide + Thiamine diphosphate → Hydroxy ethyl Thiamin diphosphate + lipoamide | cytoplasm | 1.2.4.1 | HK33_RS08680 | -
IPMDr: 3-isopropylmalate dehydrogenase (EC 1.1.1.85) | 3-Carboxy-2-hydroxy-4-methylpentanoate + NAD+ ⇌ 3-Carboxy-4-methyl-2-oxopentanoate + H+ + NADH | cytoplasm | 1.1.1.85 | 1284823.3.3694.peg | -
OMCDC: 2-Oxo-4-methyl-3-carboxypentanoate decarboxylation | 3-Carboxy-4-methyl-2-oxopentanoate + H+ → 4-methyl-2-oxopentanoate + CO2 | cytoplasm | 1.1.1.85 | - | -
IPPMIa: 3-isopropylmalate dehydratase | 3-Carboxy-2-hydroxy-4-methylpentanoate ⇌ 2-Isopropylmaleate + H2O | cytoplasm | 4.2.1.33 | 1284823.3.3695_15.peg or 1284823.3.3696_16.peg | -
IPPMIb: 2-isopropylmalate hydratase | 2-Isopropylmaleate + H2O ⇌ 3-Carboxy-3-hydroxy-4-methylpentanoate | cytoplasm | 4.2.1.33 | 1284823.3.3695_15.peg or 1284823.3.3696_16.peg | -
MACCOAT: 2-Methylacetyl-CoA thiolase | 2-methylacetoacetyl-CoA(4-) + CoA → Acetyl-CoA + Propanoyl-CoA | cytoplasm | 2.3.1.16 | HK33_RS01780 or HK33_RS13405 or HK33_RS04615 or WP_004151639.1 or HK33_RS11475 or HK33_RS15710 | -
MMCOAHL: (2R,3S)-2-methylmalyl-CoA hydro-lyase (2-methylfumaryl-CoA-forming) | L-erythro-3-Methylmalyl-CoA ⇌ H2O + H+ + Mesaconyl-CoA | cytoplasm | - | HK33_RS01785 or HK33_RS04610 | -
MMSAD2: methylmalonate-semialdehyde dehydrogenase (propanol) | CoA + NAD+ + Propanal → H+ + NADH + Propanoyl-CoA | cytoplasm | 1.2.1.27 | HK33_RS11750 | -
MMSAD3: methylmalonate-semialdehyde dehydrogenase (malonic semialdehyde) | CoA + 3-oxopropanoate + NAD+ → Acetyl-CoA + CO2 + NADH | cytoplasm | 1.2.1.27 | HK33_RS10620 | -
OCOAT1: 3-oxoacid CoA-transferase (Succinyl-CoA: acetoacetate) | Acetoacetate + Succinyl-CoA → Acetoacetyl-CoA + Succinate | cytoplasm | 2.8.3.5 | HK33_RS13400 or HK33_RS13395 | -

Genes: HK33_RS17630, WP_002883178.1, 1284823.3.1956.peg, 1284823.3.3693.peg, 1284823.3.1865_7.peg, 1284823.3.1866_6.peg, 1284823.3.3689_7.peg, 1284823.3.3690_6.peg, 1284823.3.4037_6.peg, 1284823.3.4038_7.peg, WP_002915043.1, WP_004151180.1, HK33_RS01695, HK33_RS08505, HK33_RS17605, HK33_RS06755, WP_002888536.1, HK33_RS08500, HK33_RS17600, HK33_RS06760, HK33_RS13435, HK33_RS08680, HK33_RS09915, HK33_RS19990, WP_004152018.1, HK33_RS23680, HK33_RS23690, WP_004151338.1, WP_002916600.1, 1284823.3.1860.peg, HK33_RS19490, WP_002893882.1, 1284823.3.1863.peg, WP_002903955.1, WP_071526697.1, HK33_RS13410, HK33_RS04610, HK33_RS01785, 1284823.3.1864_18.peg, 1284823.3.3694.peg, 1284823.3.3695_15.peg, 1284823.3.3696_16.peg, HK33_RS01780, HK33_RS13405, HK33_RS04615, WP_004151639.1, HK33_RS11475, HK33_RS15710, HK33_RS10620, HK33_RS11750, HK33_RS13400, HK33_RS13395, 1284823.3.3372.peg